Path2Models BMID000000140621: Phenylalanine, tyrosine and tryptophan biosynthesis
Organism: Azorhizobium caulinodans (strain ATCC 43989 / DSM 5975 / ORS 571)
33 reactions and 46 genes.
The model assigns no subsystems; reactions are grouped by the KEGG pathway of their KEGG reaction, so a group may be only a fragment of its pathway. Arrows are two-way because the pipeline did not curate directions.

reaction | equation | compartment | EC | gene rule | PMID
MNXR5139_i: L-serine hydro-lyase [adding 1-C-(indol-3-yl)glycerol 3-phosphate; L-tryptophan and glyceraldehyde-3-phosphate-forming] | H2O + D-glyceraldehyde 3-phosphate + L-tryptophan zwitterion <=> L-serine + (1S,2R)-1-C-(indol-3-yl)glycerol 3-phosphate(2-) | intracellular | 4.2.1.20 | AZC_1018 or AZC_1020 or MetaCyc_GJF3_1032_MONOMER | -
MNXR5141_i: (1S,2R)-1-C-(indol-3-yl)glycerol 3-phosphate D-glyceraldehyde-3-phosphate-lyase | indole + D-glyceraldehyde 3-phosphate <=> (1S,2R)-1-C-(indol-3-yl)glycerol 3-phosphate(2-) | intracellular | 4.1.2.8, 4.2.1.20 | AZC_1020 or MetaCyc_GJF3_1032_MONOMER or MetaCyc_GJF3_1034_MONOMER | -
MNXR3091_i: 1-(2-Carboxyphenylamino)-1-deoxy-D-ribulose-5-phosphate carboxy-lyase(cyclizing) | H(+) + 1-(2-carboxylatophenylamino)-1-deoxy-D-ribulose 5-phosphate(3-) <=> CO(2) + H2O + (1S,2R)-1-C-(indol-3-yl)glycerol 3-phosphate(2-) | intracellular | 4.1.1.48 | AZC_2205 or MetaCyc_GJF3_2233_MONOMER | -
MNXR4404_i: prephenate hydro-lyase (decarboxylating; phenylpyruvate-forming) | H(+) + prephenate <=> CO(2) + H2O + keto-phenylpyruvate | intracellular | 1.3.1.12, 4.2.1.51, 4.2.1.91 | AZC_2410 or AZC_0138 or MetaCyc_GJF3_138_MONOMER | -
MNXR8552_i: L-arogenate hydro-lyase (decarboxylating; L-phenylalanine-forming) | H(+) + L-arogenate(1-) <=> CO(2) + H2O + L-phenylalanine | intracellular | 4.2.1.51, 4.2.1.91 | AZC_2410 or AZC_0138 | -
MNXR4402_i: Prephenate:NAD+ oxidoreductase(decarboxylating) | prephenate + NAD(+) <=> NADH(2-) + CO(2) + 3-(4-hydroxyphenyl)pyruvate | intracellular | 1.3.1.12, 1.3.1.43, 1.3.1.52 | AZC_4618 | -
MNXR32524_i: L-tyrosine:2-oxoglutarate aminotransferase | 2-oxoglutarate + L-tyrosine zwitterion <=> 3-(4-hydroxyphenyl)pyruvate + L-glutamate | intracellular | 2.6.1.1, 2.6.1.5, 2.6.1.57, 2.6.1.9 | AZC_3132 or AZC_4619 | -
MNXR4403_i: Prephenate:NADP+ oxidoreductase(decarboxylating) | CO(2) + 3-(4-hydroxyphenyl)pyruvate + NADPH <=> NADP(+) + prephenate | intracellular | 1.3.1.13, 1.3.1.43 | AZC_4618 | -
MNXR55917_i: Shikimate:NADP+ 3-oxidoreductase | H(+) + NADPH + 3-Dehydroshikimate <=> NADP(+) + shikimate | intracellular | 1.1.1.25, 1.1.1.282 | AZC_0003 or AZC_1453 or MetaCyc_GJF3_1468_MONOMER | -
MNXR8606_i: L-arogenate:NADP+ oxidoreductase | CO(2) + NADPH + L-tyrosine zwitterion <=> NADP(+) + L-arogenate(1-) | intracellular | 1.3.1.43, 1.3.1.78, 1.3.1.79 | AZC_4618 | -
MNXR7251_i: L-arogenate:NAD+ oxidoreductase | NADH(2-) + CO(2) + L-tyrosine zwitterion <=> L-arogenate(1-) + NAD(+) | intracellular | 1.3.1.43, 1.3.1.79 | AZC_4618 or MetaCyc_GJF3_4683_MONOMER | -
MNXR33976_i: L-arogenate:2-oxoglutarate aminotransferase | 2-oxoglutarate + L-arogenate(1-) <=> prephenate + L-glutamate | intracellular | 2.6.1.79 | MetaCyc_GJF3_3168_MONOMER | -
MNXR32168_i: L-Phenylalanine:2-oxoglutarate aminotransferase | 2-oxoglutarate + L-phenylalanine <=> keto-phenylpyruvate + L-glutamate | intracellular | 2.6.1.1, 2.6.1.24, 2.6.1.42, 2.6.1.5, 2.6.1.57, 2.6.1.58, 2.6.1.60, 2.6.1.7, 2.6.1.9 | AZC_4619 or AZC_3132 or MetaCyc_GJF3_97_MONOMER or MetaCyc_GJF3_561_MONOMER or MetaCyc_GJF3_2472_MONOMER or MetaCyc_GJF3_4752_MONOMER | -
MNXR32743_i: Chorismate pyruvate-lyase (amino-accepting) | H(+) + anthranilate + pyruvate + L-glutamate <=> chorismate(2-) + L-glutamine zwitterion | intracellular | 4.1.3.27 | AZC_2207 or AZC_2208 or MetaCyc_GJF3_2235_MONOMER or MetaCyc_GJF3_2236_MONOMER | -
MNXR1160_i: 5-O-(1-Carboxyvinyl)-3-phosphoshikimate phosphate-lyase (chorismate-forming) | chorismate(2-) + phosphate <=> 5-O-(1-carboxylatovinyl)-3-phosphonatoshikimate | intracellular | 4.2.3.5 | AZC_1749 or MetaCyc_GJF3_1771_MONOMER | -
MNXR4464_i: Phosphoenolpyruvate:3-phosphoshikimate 5-O-(1-carboxyvinyl)-transferase | 3-phosphoshikimate + phosphoenolpyruvate <=> 5-O-(1-carboxylatovinyl)-3-phosphonatoshikimate + phosphate | intracellular | 2.5.1.19 | AZC_3931 or MetaCyc_GJF3_3978_MONOMER | -
MNXR729_i: chorismate pyruvate-lyase (amino-accepting; anthranilate-forming) | H(+) + anthranilate + H2O + pyruvate <=> NH4(+) + chorismate(2-) | intracellular | 4.1.3.27 | AZC_2207 or AZC_2208 | -
MNXR1159_i: Chorismate pyruvatemutase | chorismate(2-) <=> prephenate | intracellular | 5.4.99.5 | MetaCyc_GJF3_2880_MONOMER or MetaCyc_GJF3_3413_MONOMER | -
MNXR7121_i: L-phenylalanine:NAD+ oxidoreductase (deaminating) | H2O + NAD(+) + L-phenylalanine <=> H(+) + NADH(2-) + NH4(+) + keto-phenylpyruvate | intracellular | 1.4.1.20, 1.4.1.9 | AZC_3132 or AZC_4619 | -
MNXR56274_i: shikimate:NAD+ 3-oxidoreductase | H(+) + NADH(2-) + 3-Dehydroshikimate <=> shikimate + NAD(+) | intracellular | 1.1.1.-, 1.1.1.25, 1.1.1.282 | AZC_0003 or AZC_1453 | -
MNXR4842_i: ATP:shikimate 3-phosphotransferase | H(+) + 3-phosphoshikimate + ADP <=> ATP + shikimate | intracellular | 2.7.1.71 | AZC_4488 or MetaCyc_GJF3_4553_MONOMER | -
MNXR59365_i: Shikimate:pyrroloquinoline-quinone 3-oxidoreductase | 3-Dehydroshikimate + pyrroloquinoline quinol(3-) <=> pyrroloquinoline quinone + shikimate | intracellular | 1.1.5.8, 1.1.99.25 | AZC_0003 or AZC_1453 | -
MNXR10200_i: L-Phenylalanine:oxygen oxidoreductase (deaminating) | H2O + dioxygen + L-phenylalanine <=> NH4(+) + keto-phenylpyruvate + hydrogen peroxide | intracellular | 1.4.3.2 | AZC_3132 or AZC_4619 | -
MNXR14134_i: L-Tyrosine:oxygen oxidoreductase (deaminating) | H(+) + H2O + dioxygen + L-tyrosine zwitterion <=> H(+) + NH4(+) + 3-(4-hydroxyphenyl)pyruvate + hydrogen peroxide | intracellular | 1.4.3.2 | AZC_3132 or AZC_4619 | -
MNXR18726_i: L-tyrosine:pyruvate aminotransferase | pyruvate + L-tyrosine zwitterion <=> 3-(4-hydroxyphenyl)pyruvate + L-alanine zwitterion | intracellular | 2.6.1.58 | AZC_3132 or AZC_4619 | -
MNXR8072_i: L-phenylalanine:pyruvate aminotransferase | pyruvate + L-phenylalanine <=> keto-phenylpyruvate + L-alanine zwitterion | intracellular | 2.6.1.58 | AZC_3132 or AZC_4619 | -
MNXR5140_i: L-serine hydro-lyase (adding indole; L-tryptophan-forming) | H2O + L-tryptophan zwitterion <=> indole + L-serine | intracellular | 4.2.1.122, 4.2.1.20 | AZC_1018 or AZC_1020 or MetaCyc_GJF3_1032_MONOMER | -
MNXR1486_i: Phosphoenolpyruvate:D-erythrose-4-phosphate C-(1-carboxyvinyl)transferase (phosphate hydrolysing, 2-carboxy-2-oxoethyl-forming) | H2O + D-erythrose 4-phosphate(2-) + phosphoenolpyruvate <=> 7-phospho-2-dehydro-3-deoxy-D-arabino-heptonate + phosphate | intracellular | 2.5.1.54, 4.1.2.15 | AZC_2332 or MetaCyc_GJF3_2361_MONOMER | -
MNXR1594_i: 2-Dehydro-3-deoxy-D-arabino-heptonate 7-phosphate phosphate-lyase (cyclyzing) | (-)-3-dehydroquinate + phosphate <=> 7-phospho-2-dehydro-3-deoxy-D-arabino-heptonate | intracellular | 4.2.3.4, 4.6.1.3 | AZC_4489 or MetaCyc_GJF3_4554_MONOMER | -
MNXR55047_i: N-(5-Phospho-D-ribosyl)anthranilate:pyrophosphate phosphoribosyl-transferase | anthranilate + 5-phosphoribosyl diphosphate <=> diphosphate(3-) + N-(5-phosphonato-beta-D-ribosyl)anthranilate | intracellular | 2.4.2.18 | AZC_2206 or MetaCyc_GJF3_2234_MONOMER | -
MNXR4422_i: N-(5-Phospho-beta-D-ribosyl)anthranilate ketol-isomerase | N-(5-phosphonato-beta-D-ribosyl)anthranilate <=> 1-(2-carboxylatophenylamino)-1-deoxy-D-ribulose 5-phosphate(3-) | intracellular | 5.3.1.24 | AZC_1017 or MetaCyc_GJF3_1031_MONOMER | -
MNXR55233_i: 3-Dehydroquinate hydro-lyase | H2O + 3-Dehydroshikimate <=> (-)-3-dehydroquinate | intracellular | 4.2.1.10 | AZC_1447 or AZC_3073 or MetaCyc_GJF3_1462_MONOMER or MetaCyc_GJF3_3109_MONOMER | -
MNXR55234_i: 3-dehydroshikimate hydro-lyase | 3-Dehydroshikimate <=> H2O + 3,4-dihydroxybenzoate | intracellular | 4.2.1.118 | MetaCyc_GJF3_1469_MONOMER | -

Genes: AZC_1018, AZC_1020, MetaCyc_GJF3_1032_MONOMER, AZC_3132, AZC_4619, MetaCyc_GJF3_97_MONOMER, MetaCyc_GJF3_561_MONOMER, MetaCyc_GJF3_2472_MONOMER, MetaCyc_GJF3_4752_MONOMER, AZC_2332, MetaCyc_GJF3_2361_MONOMER, AZC_1749, MetaCyc_GJF3_1771_MONOMER, MetaCyc_GJF3_1034_MONOMER, AZC_2205, MetaCyc_GJF3_2233_MONOMER, AZC_1017, MetaCyc_GJF3_1031_MONOMER, AZC_2206, MetaCyc_GJF3_2234_MONOMER, AZC_2207, AZC_2208, MetaCyc_GJF3_2235_MONOMER, MetaCyc_GJF3_2236_MONOMER, AZC_2410, AZC_0138, MetaCyc_GJF3_138_MONOMER, AZC_4618, MetaCyc_GJF3_4683_MONOMER, AZC_3931, MetaCyc_GJF3_3978_MONOMER, AZC_4488, MetaCyc_GJF3_4553_MONOMER, AZC_0003, AZC_1453, MetaCyc_GJF3_1468_MONOMER, AZC_1447, AZC_3073, MetaCyc_GJF3_1462_MONOMER, MetaCyc_GJF3_3109_MONOMER, AZC_4489, MetaCyc_GJF3_4554_MONOMER, MetaCyc_GJF3_1469_MONOMER, MetaCyc_GJF3_2880_MONOMER, MetaCyc_GJF3_3413_MONOMER, MetaCyc_GJF3_3168_MONOMER